A KEGG organism pathway
Organism: Campylobacter coli FB1 (Prokaryotes > Bacteria > Campylobacterota > Campylobacter)
Genes are placed on KEGG's reference pathway by orthology. The organism may not use every step.

Reaction sequence 1:
1) L-Serine <=> O-Acetyl-L-serine. L-Serine + Acetyl-CoA <=> O-Acetyl-L-serine + CoA (R00586, EC 2.3.1.30). Catalysed by serine O-acetyltransferase: cysE (VC76_03690).
2) O-Acetyl-L-serine + Hydrogen sulfide => L-Cysteine. O-Acetyl-L-serine + Hydrogen sulfide <=> L-Cysteine + Acetate (R00897, EC 2.5.1.47). Catalysed by cysteine synthase: cysK (VC76_04600).

Reaction sequence 2 (genes listed for only part of it):
1) L-Aspartate => 4-Phospho-L-aspartate. ATP + L-Aspartate <=> ADP + 4-Phospho-L-aspartate (R00480, EC 2.7.2.4). Catalysed by aspartate kinase: lysC (VC76_06370).
2) 4-Phospho-L-aspartate => L-Aspartate 4-semialdehyde. L-Aspartate 4-semialdehyde + Orthophosphate + NADP+ <=> 4-Phospho-L-aspartate + NADPH + H+ (R02291, EC 1.2.1.11). Catalysed by aspartate-semialdehyde dehydrogenase: asd (VC76_04975).
3) L-Aspartate 4-semialdehyde <=> L-Homoserine. L-Homoserine + NAD+ <=> L-Aspartate 4-semialdehyde + NADH + H+ (R01773, EC 1.1.1.3). Catalysed by homoserine dehydrogenase: hom (VC76_07985). Alternatively: L-Homoserine + NADP+ <=> L-Aspartate 4-semialdehyde + NADPH + H+ (R01775, EC 1.1.1.3). Catalysed by homoserine dehydrogenase: hom.
4) L-Homoserine <=> O-Succinyl-L-homoserine. Succinyl-CoA + L-Homoserine <=> CoA + O-Succinyl-L-homoserine (R01777, EC 2.3.1.46). Catalysed by homoserine O-succinyltransferase/O-acetyltransferase: metA (VC76_08590).
5) O-Succinyl-L-homoserine => L-Cystathionine. Reaction R03260. No gene is listed for this step.
6) From the product of step 3: L-Homoserine => O-Phospho-L-homoserine. ATP + L-Homoserine <=> ADP + O-Phospho-L-homoserine (R01771, EC 2.7.1.39). Catalysed by homoserine kinase: thrB (VC76_08065).
7) O-Phospho-L-homoserine => L-Cystathionine. Reaction R13363. No gene is listed for this step.
8) L-Cystathionine => L-Homocysteine. L-Cystathionine + H2O <=> L-Homocysteine + Ammonia + Pyruvate (R01286, EC 4.4.1.13). Catalysed by cysteine-S-conjugate beta-lyase: metC (VC76_06975).
9) L-Homocysteine => L-Methionine. 5-Methyltetrahydropteroyltri-L-glutamate + L-Homocysteine <=> Tetrahydropteroyltri-L-glutamate + L-Methionine (R04405, EC 2.1.1.14). Catalysed by 5-methyltetrahydropteroyltriglutamate--homocysteine methyltransferase: metE (VC76_05905).

Further reactions:
- L-Methionine => S-Adenosyl-L-methionine. Orthophosphate + Diphosphate + S-Adenosyl-L-methionine <=> ATP + L-Methionine + H2O (R00177, EC 2.5.1.6). Catalysed by S-adenosylmethionine synthetase: metK (VC76_05390).
- 5'-Methylthioadenosine => 5-Methylthio-D-ribose. 5'-Methylthioadenosine + H2O <=> Adenine + 5-Methylthio-D-ribose (R01401, EC 3.2.2.9). Catalysed by adenosylhomocysteine/aminodeoxyfutalosine nucleosidase: pfs (VC76_08155).
- 5'-Methylthioadenosine => S-Methyl-5-thio-D-ribose 1-phosphate. 5'-Methylthioadenosine + Orthophosphate <=> Adenine + S-Methyl-5-thio-D-ribose 1-phosphate (R01402, EC 2.4.2.28). Catalysed by purine-nucleoside/S-methyl-5'-thioadenosine phosphorylase / adenosine deaminase: yfiH (VC76_06000).
- S-Adenosyl-L-homocysteine => S-Ribosyl-L-homocysteine. S-Adenosyl-L-homocysteine + H2O <=> S-Ribosyl-L-homocysteine + Adenine (R00194, EC 3.2.2.9). Catalysed by adenosylhomocysteine/aminodeoxyfutalosine nucleosidase: pfs.
- S-Ribosyl-L-homocysteine => L-Homocysteine. S-Ribosyl-L-homocysteine <=> (S)-4,5-Dihydroxypentane-2,3-dione + L-Homocysteine (R01291, EC 4.4.1.21). Catalysed by S-ribosylhomocysteine lyase: luxS (VC76_05890).
- Methanethiol => L-Methionine. O-Acetyl-L-homoserine + Methanethiol <=> L-Methionine + Acetate (R00651, EC 2.5.1.49). Catalysed by O-acetylhomoserine (thiol)-lyase: mdeA (VC76_08605).
- L-Homoserine => O-Acetyl-L-homoserine. Acetyl-CoA + L-Homoserine <=> CoA + O-Acetyl-L-homoserine (R01776, EC 2.3.1.31). Catalysed by homoserine O-succinyltransferase/O-acetyltransferase: metA.
- O-Acetyl-L-homoserine => L-Homocysteine. O-Acetyl-L-homoserine + Hydrogen sulfide <=> L-Homocysteine + Acetate (R01287, EC 2.5.1.49). Catalysed by O-acetylhomoserine (thiol)-lyase: mdeA.
- O-Acetyl-L-homoserine => L-Homocysteine. O-Acetyl-L-homoserine + Thiosulfate + Thioredoxin + H+ <=> L-Homocysteine + Sulfite + Thioredoxin disulfide + Acetate (R02026). Catalysed by O-acetylhomoserine (thiol)-lyase: mdeA.
- 2-Oxobutanoate <=> (S)-2-Aminobutanoate. (S)-2-Aminobutanoate + 2-Oxoglutarate <=> 2-Oxobutanoate + L-Glutamate (R10991, EC 2.6.1.42). Catalysed by branched-chain amino acid aminotransferase: ilvE (VC76_01365).
- L-Cysteine <=> Pyruvate. L-Cysteine + H2O <=> Hydrogen sulfide + Pyruvate + Ammonia (R00782, EC 4.4.1.13). Catalysed by cysteine-S-conjugate beta-lyase: metC.
- 3-Sulfino-L-alanine => 3-Sulfinylpyruvate. 3-Sulfino-L-alanine + 2-Oxoglutarate <=> 3-Sulfinylpyruvate + L-Glutamate (R02619, EC 2.6.1.1). Catalysed by aspartate aminotransferase: VC76_03685.
- Mercaptopyruvate => 3-Mercaptolactate. 3-Mercaptolactate + NAD+ <=> Mercaptopyruvate + NADH + H+ (R03104, EC 1.1.1.27). Catalysed by L-lactate dehydrogenase: ldh (VC76_05735).
- L-Cysteine <=> Mercaptopyruvate. L-Cysteine + 2-Oxoglutarate <=> Mercaptopyruvate + Glutamate (R00896, EC 2.6.1.1). Catalysed by aspartate aminotransferase: VC76_03685.
- L-Cysteate <=> 3-Sulfopyruvate. L-Cysteate + 2-Oxoglutarate <=> 3-Sulfopyruvate + L-Glutamate (R02433, EC 2.6.1.1). Catalysed by aspartate aminotransferase: VC76_03685.
- L-Cysteine <=> D-Cysteine (R00903, EC 5.1.1.10). Catalysed by amino-acid racemase: VC76_00410.
- L-Cystine => Thiocysteine. L-Cystine + H2O <=> Pyruvate + Ammonia + Thiocysteine (R02408, EC 4.4.1.13). Catalysed by cysteine-S-conjugate beta-lyase: metC.
- L-Serine => Dehydroalanine. L-Serine <=> Dehydroalanine + H2O (R00590, EC 4.3.1.17). Catalysed by L-serine dehydratase: tdcG (VC76_00690).
- O-Phospho-L-serine <=> 3-Phosphonooxypyruvate. O-Phospho-L-serine + 2-Oxoglutarate <=> 3-Phosphonooxypyruvate + L-Glutamate (R04173, EC 2.6.1.52). Catalysed by phosphoserine aminotransferase: serC (VC76_01735).
- 3-Phosphonooxypyruvate <=> 3-Phospho-D-glycerate. 3-Phospho-D-glycerate + NAD+ <=> 3-Phosphonooxypyruvate + NADH + H+ (R01513, EC 1.1.1.95). Catalysed by D-3-phosphoglycerate dehydrogenase / 2-oxoglutarate reductase: serA (VC76_04500).
- O-Phospho-L-serine => L-Cysteine. O-Phospho-L-serine + Hydrogen sulfide <=> L-Cysteine + Orthophosphate (R07274, EC 2.5.1.47). Catalysed by cysteine synthase: cysK.
- (2R)-3-Sulfolactate <=> 3-Sulfopyruvate. (2R)-3-Sulfolactate + NAD+ <=> 3-Sulfopyruvate + NADH + H+ (R07136, EC 1.1.1.37). Catalysed by malate dehydrogenase: mdh (VC76_02775).

This pathway is Cysteine and methionine metabolism - Campylobacter coli FB1.
KEGG pathway ccof00270
Class: Metabolism > Amino acid metabolism

Modules complete in this genome:
- Cysteine biosynthesis, serine => cysteine (M00021)
